One subsystem of JX_bin_5_pep (JianfengLiu1/Biohydrogen_GEMs_iMeta), a genome-scale metabolic model of an organism or community that the file does not name: 3 reactions and 8 genes.
The model file names no subsystems; reactions are grouped by the subsystem or pathway that their identifiers have in BiGG, VMH, KEGG or MetaCyc, so a group may be only a fragment of its pathway.

- Carbon monoxide + Oxidized ferredoxin + H2O → CO2 + Reduced ferredoxin + 2 H+ in the cytosol. CO2FO, encoded by JX_bin_5_GM001266 or JX_bin_5_GM001267 or JX_bin_5_GM001268 or JX_bin_5_GM001271 or JX_bin_5_GM001320.
- 4.5 H+ [cytosol] + NADH [cytosol] + Ubiquinone-8 [cytosol] → 3.5 H+ [extracellular space] + NAD+ [cytosol] + Ubiquinol-8 [cytosol]. NADH dehydrogenase (ubiquinone-8 & 3.5 protons) (EC 1.6.5.3), encoded by JX_bin_5_GM000260 and JX_bin_5_GM001446 and JX_bin_5_GM001594.
- H+ + NADPH + Succinyl-CoA ⇌ CoA + NADP+ + Succinic semialdehyde in the cytosol. Succinyl-coA reductase (NADPH) (EC 1.2.1.76), no gene assigned.

Genes: JX_bin_5_GM001266, JX_bin_5_GM001267, JX_bin_5_GM001268, JX_bin_5_GM001271, JX_bin_5_GM001320, JX_bin_5_GM000260, JX_bin_5_GM001446, JX_bin_5_GM001594

Subsystem: Oxidoreduction of electron transfer metabolites